E_rectale (behzadk/ParaGEM): Cell Envelope Biosynthesis
Organism: an organism or community that the file does not name
100 reactions and 29 genes.
The model file names no subsystems; reactions are grouped by the subsystem or pathway that their identifiers have in BiGG, VMH, KEGG or MetaCyc, so a group may be only a fragment of its pathway.

- Acetoacetyl-ACP + H+ + NADPH <=> (3R)-3-Hydroxyacyl-[acyl-carrier protein] + NADP+ in the cytosol. 3-oxoacyl-[acyl-carrier-protein] reductase (n-C4:0) (EC 1.1.1.100), encoded by CBK89805_1 or CBK89987_1 or CBK91270_1.
- (3R)-3-Hydroxyacyl-[acyl-carrier protein] => But-2-enoyl-[acyl-carrier protein] + H2O in the cytosol. 3-hydroxyacyl-[acyl-carrier-protein] dehydratase (n-C4:0) (EC 4.2.1.58), encoded by CBK89807_1.
- But-2-enoyl-[acyl-carrier protein] + H+ + NADH => Butyryl-ACP (n-C4:0ACP) + NAD+ in the cytosol. Enoyl-[acyl-carrier-protein] reductase (NADH) (n-C4:0) (EC 2.3.1.-), encoded by CBK89803_1.
- Butyryl-ACP (n-C4:0ACP) + H+ + Malonyl-[acyl-carrier protein] => 3-Oxohexanoyl-[acyl-carrier protein] + Acyl carrier protein + CO2 in the cytosol. 3-oxoacyl-[acyl-carrier-protein] synthase (n-C6:0) (EC 2.3.1.86), encoded by CBK89806_1 or CBK89809_1.
- 3-Oxohexanoyl-[acyl-carrier protein] + H+ + NADPH <=> (R)-3-Hydroxyhexanoyl-[acyl-carrier protein] + NADP+ in the cytosol. 3-oxoacyl-[acyl-carrier-protein] reductase (n-C6:0) (EC 2.3.1.86), encoded by CBK89805_1 or CBK89987_1 or CBK91270_1.
- (R)-3-Hydroxyhexanoyl-[acyl-carrier protein] => H2O + Trans-Hex-2-enoyl-[acyl-carrier protein] in the cytosol. 3-hydroxyacyl-[acyl-carrier-protein] dehydratase (n-C6:0) (EC 4.2.1.59), encoded by CBK89807_1.
- H+ + NADH + Trans-Hex-2-enoyl-[acyl-carrier protein] => Hexanoyl-ACP (n-C6:0ACP) + NAD+ in the cytosol. Enoyl-[acyl-carrier-protein] reductase (NADH) (n-C6:0) (EC 2.3.1.-), encoded by CBK89803_1.
- H+ + Hexanoyl-ACP (n-C6:0ACP) + Malonyl-[acyl-carrier protein] => 3-Oxooctanoyl-[acyl-carrier protein] + Acyl carrier protein + CO2 in the cytosol. 3-oxoacyl-[acyl-carrier-protein] synthase (n-C8:0) (EC 2.3.1.86), encoded by CBK89806_1 or CBK89809_1.
- 3-Oxooctanoyl-[acyl-carrier protein] + H+ + NADPH <=> (R)-3-Hydroxyoctanoyl-[acyl-carrier protein] + NADP+ in the cytosol. 3-oxoacyl-[acyl-carrier-protein] reductase (n-C8:0) (EC 2.3.1.86), encoded by CBK89805_1 or CBK89987_1 or CBK91270_1.
- (R)-3-Hydroxyoctanoyl-[acyl-carrier protein] => H2O + Trans-Oct-2-enoyl-[acyl-carrier protein] in the cytosol. 3-hydroxyacyl-[acyl-carrier-protein] dehydratase (n-C8:0) (EC 4.2.1.59), encoded by CBK89807_1.
- H+ + NADH + Trans-Oct-2-enoyl-[acyl-carrier protein] => NAD+ + Octanoyl-ACP (n-C8:0ACP) in the cytosol. Enoyl-[acyl-carrier-protein] reductase (NADH) (n-C8:0) (EC 2.3.1.-), encoded by CBK89803_1.
- H+ + Malonyl-[acyl-carrier protein] + Octanoyl-ACP (n-C8:0ACP) => 3-Oxodecanoyl-[acyl-carrier protein] + Acyl carrier protein + CO2 in the cytosol. 3-oxoacyl-[acyl-carrier-protein] synthase (n-C10:0) (EC 2.3.1.86), encoded by CBK89806_1 or CBK89809_1.
- 3-Oxodecanoyl-[acyl-carrier protein] + H+ + NADPH <=> (R)-3-Hydroxydecanoyl-[acyl-carrier protein] + NADP+ in the cytosol. 3-oxoacyl-[acyl-carrier-protein] reductase (n-C10:0) (EC 2.3.1.86), encoded by CBK89805_1 or CBK89987_1 or CBK91270_1.
- (R)-3-Hydroxydecanoyl-[acyl-carrier protein] => H2O + Trans-Dec-2-enoyl-[acyl-carrier protein] in the cytosol. 3-hydroxyacyl-[acyl-carrier-protein] dehydratase (n-C10:0) (EC 4.2.1.59), encoded by CBK89807_1.
- H+ + NADH + Trans-Dec-2-enoyl-[acyl-carrier protein] => Decanoyl-ACP (n-C10:0ACP) + NAD+ in the cytosol. Enoyl-[acyl-carrier-protein] reductase (NADH) (n-C10:0) (EC 2.3.1.-), encoded by CBK89803_1.
- Decanoyl-ACP (n-C10:0ACP) + H+ + Malonyl-[acyl-carrier protein] => 3-Oxododecanoyl-[acyl-carrier protein] + Acyl carrier protein + CO2 in the cytosol. 3-oxoacyl-[acyl-carrier-protein] synthase (n-C12:0) (EC 2.3.1.86), encoded by CBK89806_1 or CBK89809_1.
- 3-Oxododecanoyl-[acyl-carrier protein] + H+ + NADPH <=> (R)-3-Hydroxydodecanoyl-[acyl-carrier protein] + NADP+ in the cytosol. 3-oxoacyl-[acyl-carrier-protein] reductase (n-C12:0) (EC 2.3.1.86), encoded by CBK89805_1 or CBK89987_1 or CBK91270_1.
- (R)-3-Hydroxydodecanoyl-[acyl-carrier protein] => H2O + Trans-Dodec-2-enoyl-[acyl-carrier protein] in the cytosol. 3-hydroxyacyl-[acyl-carrier-protein] dehydratase (n-C12:0) (EC 4.2.1.59), encoded by CBK89807_1.
- H+ + NADH + Trans-Dodec-2-enoyl-[acyl-carrier protein] => Dodecanoyl-ACP (n-C12:0ACP) + NAD+ in the cytosol. Enoyl-[acyl-carrier-protein] reductase (NADH) (n-C12:0) (EC 2.3.1.-), encoded by CBK89803_1.
- Dodecanoyl-ACP (n-C12:0ACP) + H+ + Malonyl-[acyl-carrier protein] => 3-Oxotetradecanoyl-[acyl-carrier protein] + Acyl carrier protein + CO2 in the cytosol. 3-oxoacyl-[acyl-carrier-protein] synthase (n-C14:0) (EC 2.3.1.86), encoded by CBK89806_1 or CBK89809_1.
- 3-Oxotetradecanoyl-[acyl-carrier protein] + H+ + NADPH <=> (R)-3-Hydroxytetradecanoyl-[acyl-carrier protein] + NADP+ in the cytosol. 3-oxoacyl-[acyl-carrier-protein] reductase (n-C14:0) (EC 2.3.1.86), encoded by CBK89805_1 or CBK89987_1 or CBK91270_1.
- (R)-3-Hydroxytetradecanoyl-[acyl-carrier protein] => H2O + Trans-Tetradec-2-enoyl-[acyl-carrier protein] in the cytosol. 3-hydroxyacyl-[acyl-carrier-protein] dehydratase (n-C14:0) (EC 4.2.1.59), encoded by CBK89807_1.
- H+ + NADH + Trans-Tetradec-2-enoyl-[acyl-carrier protein] => Myristoyl-ACP (n-C14:0ACP) + NAD+ in the cytosol. Enoyl-[acyl-carrier-protein] reductase (NADH) (n-C14:0) (EC 2.3.1.-), encoded by CBK89803_1.
- H+ + Malonyl-[acyl-carrier protein] + Myristoyl-ACP (n-C14:0ACP) => 3-Oxohexadecanoyl-[acyl-carrier protein] + Acyl carrier protein + CO2 in the cytosol. 3-oxoacyl-[acyl-carrier-protein] synthase (n-C16:0) (EC 2.3.1.86), encoded by CBK89806_1 or CBK89809_1.
- 3-Oxohexadecanoyl-[acyl-carrier protein] + H+ + NADPH <=> R-3-hydroxypalmitoyl-[acyl-carrier protein] + NADP+ in the cytosol. 3-oxoacyl-[acyl-carrier-protein] reductase (n-C16:0) (EC 2.3.1.86), encoded by CBK89805_1 or CBK89987_1 or CBK91270_1.
- R-3-hydroxypalmitoyl-[acyl-carrier protein] => H2O + Trans-Hexadec-2-enoyl-[acyl-carrier protein] in the cytosol. 3-hydroxyacyl-[acyl-carrier-protein] dehydratase (n-C16:0) (EC 4.2.1.59), encoded by CBK89807_1.
- H+ + NADH + Trans-Hexadec-2-enoyl-[acyl-carrier protein] => NAD+ + Palmitoyl-ACP (n-C16:0ACP) in the cytosol. Enoyl-[acyl-carrier-protein] reductase (NADH) (n-C16:0) (EC 1.3.1.9), encoded by CBK89803_1.
- H+ + Malonyl-[acyl-carrier protein] + Palmitoyl-ACP (n-C16:0ACP) => 3-Oxooctadecanoyl-[acyl-carrier protein] + Acyl carrier protein + CO2 in the cytosol. 3-oxoacyl-[acyl-carrier-protein] synthase (n-C18:0) (EC 2.3.1.41), encoded by CBK89806_1 or CBK89809_1.
- 3-Oxooctadecanoyl-[acyl-carrier protein] + H+ + NADPH <=> (R)-3-Hydroxyoctadecanoyl-[acyl-carrier protein] + NADP+ in the cytosol. 3-oxoacyl-[acyl-carrier-protein] reductase (n-C18:0) (EC 1.1.1.100), encoded by CBK89805_1 or CBK89987_1 or CBK91270_1.
- (R)-3-Hydroxyoctadecanoyl-[acyl-carrier protein] => H2O + Trans-octadec-2-enoyl-[acyl-carrier protein] in the cytosol. 3-hydroxyacyl-[acyl-carrier-protein] dehydratase (n-C18:0) (EC 4.2.1.61), encoded by CBK89807_1.
- H+ + NADH + Trans-octadec-2-enoyl-[acyl-carrier protein] => NAD+ + Octadecanoyl-ACP (n-C18:0ACP) in the cytosol. Enoyl-[acyl-carrier-protein] reductase (NADH) (n-C18:0) (EC 1.3.1.9), encoded by CBK89803_1.
- Acyl carrier protein + ATP + Dodecanoate (n-C12:0) => AMP + Dodecanoyl-ACP (n-C12:0ACP) + Diphosphate in the cytosol. Acyl-[acyl-carrier-protein] synthetase  (n-C12:0) (EC 6.2.1.), no gene assigned.
- Trans-Dec-2-enoyl-[acyl-carrier protein] <=> Cis-dec-3-enoyl-[acyl-carrier protein] (n-C10:1) in the cytosol. Trans-2-decenoyl-ACP isomerase, no gene assigned.
- Cis-dec-3-enoyl-[acyl-carrier protein] (n-C10:1) + H+ + Malonyl-[acyl-carrier protein] => 3-oxo-cis-dodec-5-enoyl-[acyl-carrier protein] + Acyl carrier protein + CO2 in the cytosol. 3-oxoacyl-[acyl-carrier-protein] synthase (n-C12:1) (EC 2.3.1.41), encoded by CBK89806_1 or CBK89809_1.
- 3-oxo-cis-dodec-5-enoyl-[acyl-carrier protein] + H+ + NADPH => (R)-3-hydroxy-cis-dodec-5-enoyl-[acyl-carrier protein] + NADP+ in the cytosol. 3-oxoacyl-[acyl-carrier-protein] reductase (n-C12:1) (EC 1.1.1.100), encoded by CBK89805_1 or CBK89987_1 or CBK91270_1.
- (R)-3-hydroxy-cis-dodec-5-enoyl-[acyl-carrier protein] => H2O + Trans-3-cis-5-dodecenoyl-[acyl-carrier protein] in the cytosol. 3-hydroxyacyl-[acyl-carrier-protein] dehydratase (n-C12:1) (EC 4.2.1.61), encoded by CBK89807_1.
- H+ + NADH + Trans-3-cis-5-dodecenoyl-[acyl-carrier protein] => Cis-dodec-5-enoyl-[acyl-carrier protein] (n-C12:1) + NAD+ in the cytosol. Enoyl-[acyl-carrier-protein] reductase (NADH) (n-C12:1) (EC 1.3.1.9), encoded by CBK89803_1.
- Cis-dodec-5-enoyl-[acyl-carrier protein] (n-C12:1) + H+ + Malonyl-[acyl-carrier protein] => 3-oxo-cis-myristol-7-eoyl-[acyl-carrier protein] + Acyl carrier protein + CO2 in the cytosol. 3-oxoacyl-[acyl-carrier-protein] synthase (n-C14:1) (EC 2.3.1.41), encoded by CBK89806_1 or CBK89809_1.
- 3-oxo-cis-myristol-7-eoyl-[acyl-carrier protein] + H+ + NADPH => (R)-3-hydroxy-cis-myristol-7-eoyl-[acyl-carrier protein] + NADP+ in the cytosol. 3-oxoacyl-[acyl-carrier-protein] reductase (n-C14:1) (EC 1.1.1.100), encoded by CBK89805_1 or CBK89987_1 or CBK91270_1.
- (R)-3-hydroxy-cis-myristol-7-eoyl-[acyl-carrier protein] => H2O + Trans-3-cis-7-myristoleoyl-[acyl-carrier protein] in the cytosol. 3-hydroxyacyl-[acyl-carrier-protein] dehydratase (n-C14:1) (EC 4.2.1.61), encoded by CBK89807_1.
- H+ + NADH + Trans-3-cis-7-myristoleoyl-[acyl-carrier protein] => NAD+ + Cis-tetradec-7-enoyl-[acyl-carrier protein] (n-C14:1) in the cytosol. Enoyl-[acyl-carrier-protein] reductase (NADH) (n-C14:1) (EC 1.3.1.9), encoded by CBK89803_1.
- H+ + Malonyl-[acyl-carrier protein] + Cis-tetradec-7-enoyl-[acyl-carrier protein] (n-C14:1) => 3-oxo-cis-palm-9-eoyl-[acyl-carrier protein] + Acyl carrier protein + CO2 in the cytosol. 3-oxoacyl-[acyl-carrier-protein] synthase (n-C16:1) (EC 2.3.1.41), encoded by CBK89806_1 or CBK89809_1.
- 3-oxo-cis-palm-9-eoyl-[acyl-carrier protein] + H+ + NADPH => (R)-3-hydroxy-cis-palm-9-eoyl-[acyl-carrier protein] + NADP+ in the cytosol. 3-oxoacyl-[acyl-carrier-protein] reductase (n-C16:1) (EC 1.1.1.100), encoded by CBK89805_1 or CBK89987_1 or CBK91270_1.
- (R)-3-hydroxy-cis-palm-9-eoyl-[acyl-carrier protein] => H2O + Trans-3-cis-9-palmitoleoyl-[acyl-carrier protein] in the cytosol. 3-hydroxyacyl-[acyl-carrier-protein] dehydratase (n-C16:1) (EC 4.2.1.61), encoded by CBK89807_1.
- H+ + NADH + Trans-3-cis-9-palmitoleoyl-[acyl-carrier protein] => Cis-hexadec-9-enoyl-[acyl-carrier protein] (n-C16:1) + NAD+ in the cytosol. Enoyl-[acyl-carrier-protein] reductase (NADH) (n-C16:1) (EC 1.3.1.9), encoded by CBK89803_1.
- H+ + Cis-hexadec-9-enoyl-[acyl-carrier protein] (n-C16:1) + Malonyl-[acyl-carrier protein] => 3-oxo-cis-vacc-11-enoyl-[acyl-carrier protein] + Acyl carrier protein + CO2 in the cytosol. 3-oxoacyl-[acyl-carrier-protein] synthase (n-C18:1) (EC 2.3.1.179), encoded by CBK89806_1 or CBK89809_1.
- 3-oxo-cis-vacc-11-enoyl-[acyl-carrier protein] + H+ + NADPH => (R)-3-hydroxy-cis-vacc-11-enoyl-[acyl-carrier protein] + NADP+ in the cytosol. 3-oxoacyl-[acyl-carrier-protein] reductase (n-C18:1) (EC 1.1.1.100), encoded by CBK89805_1 or CBK89987_1 or CBK91270_1.
- (R)-3-hydroxy-cis-vacc-11-enoyl-[acyl-carrier protein] => H2O + Trans-3-cis-11-vacceoyl-[acyl-carrier protein] in the cytosol. 3-hydroxyacyl-[acyl-carrier-protein] dehydratase (n-C18:1) (EC 4.2.1.61), encoded by CBK89807_1.
- H+ + NADH + Trans-3-cis-11-vacceoyl-[acyl-carrier protein] => NAD+ + Cis-octadec-11-enoyl-[acyl-carrier protein] (n-C18:1) in the cytosol. Enoyl-[acyl-carrier-protein] reductase (NADH) (n-C18:1) (EC 1.3.1.9), encoded by CBK89803_1.
- 2 D-Alanine + ATP <=> ADP + D-Alanyl-D-alanine + H+ + Phosphate in the cytosol. D-alanine-D-alanine ligase (reversible) (EC 6.3.2.4), encoded by CBK90007_1.
- D-Alanyl-D-alanine + ATP + UDP-N-acetylmuramoyl-L-alanyl-D-gamma-glutamyl-meso-2,6-diaminopimelate => ADP + H+ + Phosphate + UDP-N-acetylmuramoyl-L-alanyl-D-glutamyl-meso-2,6-diaminopimeloyl-D-alanyl-D-alanine in the cytosol. UDP-N-acetylmuramoyl-L-alanyl-D-glutamyl-meso-2,6-diaminopimeloyl-D-alanyl-D-alanine synthetase (EC 6.3.2.10), encoded by CBK90008_1.
- Undecaprenyl phosphate + UDP-N-acetylmuramoyl-L-alanyl-D-glutamyl-meso-2,6-diaminopimeloyl-D-alanyl-D-alanine => Undecaprenyl-diphospho-N-acetylmuramoyl-L-alanyl-D-glutamyl-meso-2,6-diaminopimeloyl-D-alanyl-D-alanine + UMP in the cytosol. Phospho-N-acetylmuramoyl-pentapeptide-transferase (meso-2,6-diaminopimelate) (EC 2.7.8.13), encoded by CBK91283_1.
- UDP-N-acetyl-D-glucosamine + Undecaprenyl-diphospho-N-acetylmuramoyl-L-alanyl-D-glutamyl-meso-2,6-diaminopimeloyl-D-alanyl-D-alanine => H+ + Undecaprenyl-diphospho-N-acetylmuramoyl-(N-acetylglucosamine)-L-ala-D-glu-meso-2,6-diaminopimeloyl-D-ala-D-ala + UDP in the cytosol. UDP-N-acetylglucosamine-N-acetylmuramyl-(pentapeptide)pyrophosphoryl-undecaprenol N-acetylglucosamine transferase (EC 2.4.1.227), encoded by CBK91832_1.
- Undecaprenyl-diphospho-N-acetylmuramoyl-(N-acetylglucosamine)-L-ala-D-glu-meso-2,6-diaminopimeloyl-D-ala-D-ala [cytosol] <=> Undecaprenyl-diphospho-N-acetylmuramoyl-(N-acetylglucosamine)-L-ala-D-glu-meso-2,6-diaminopimeloyl-D-ala-D-ala [extracellular space]. PBP substrate translocator, no gene assigned.
- Two linked disacharide pentapeptide murein units (uncrosslinked, middle of chain) + Undecaprenyl-diphospho-N-acetylmuramoyl-(N-acetylglucosamine)-L-ala-D-glu-meso-2,6-diaminopimeloyl-D-ala-D-ala => H+ + Three linked disacharide pentapeptide murein units (uncrosslinked, middle of chain) + Undecaprenyl diphosphate in the extracellular space. Murein polymerizing transglycosylase 2 (three linked units), encoded by CBK89800_1.
- Three linked disacharide pentapeptide murein units (uncrosslinked, middle of chain) => 2 D-Alanine + Three disacharide linked murein units (pentapeptide crosslinked tetrapeptide (A2pm->D-ala) tetrapeptide corsslinked tetrapeptide (A2pm->D-ala)) (middle of chain) in the extracellular space. Murein crosslinking transpeptidase 1A:(A2pm->D-ala) (periplasm), encoded by CBK89800_1.
- H2O + Three disacharide linked murein units (pentapeptide crosslinked tetrapeptide (A2pm->D-ala) tetrapeptide corsslinked tetrapeptide (A2pm->D-ala)) (middle of chain) => D-Alanine + Three disacharide linked murein units (tetrapeptide crosslinked tetrapeptide (A2pm->D-ala) & tetrapeptide corsslinked tetrapeptide (A2pm->D-ala)) (middle of chain) in the extracellular space. Murein D,D-carboxypeptidase (murein5px4px4p) (periplasm) (EC 3.4.16.4), encoded by CBK89728_1 or CBK89898_1.
- H2O + Undecaprenyl diphosphate => H+ + Phosphate + Undecaprenyl phosphate in the extracellular space. Undecaprenyl-diphosphatase (periplasm), encoded by CBK90525_1.
- 2 Undecaprenyl-diphospho-N-acetylmuramoyl-(N-acetylglucosamine)-L-ala-D-glu-meso-2,6-diaminopimeloyl-D-ala-D-ala => 2 H+ + Two linked disacharide pentapeptide murein units (uncrosslinked, middle of chain) + 2 Undecaprenyl diphosphate in the extracellular space. Murein polymerizing transglycosylase, encoded by CBK89800_1.
- Two linked disacharide pentapeptide murein units (uncrosslinked, middle of chain) => D-Alanine + Two disacharide linked murein units, pentapeptide crosslinked tetrapeptide (A2pm->D-ala) (middle of chain) in the extracellular space. Murein crosslinking transpeptidase 1A:(A2pm->D-ala) (periplasm), encoded by CBK89800_1.
- H2O + Two disacharide linked murein units, pentapeptide crosslinked tetrapeptide (A2pm->D-ala) (middle of chain) => D-Alanine + Two disacharide linked murein units, tetrapeptide corsslinked tetrapeptide (A2pm->D-ala) (middle of chain) in the extracellular space. Murein D,D-carboxypeptidase (murein5px4p) (periplasm) (EC 3.4.16.4), encoded by CBK89728_1 or CBK89898_1.
- Two linked disacharide pentapeptide murein units (uncrosslinked, middle of chain) => D-Alanyl-D-alanine + Two disacharide linked murein units, pentapeptide corsslinked tripeptide (A2pm->A2pm) (middle of chain) in the extracellular space. Murein crosslinking transpeptidase 1B:(A2pm->A2pm) (periplasm), encoded by CBK89800_1.
- H2O + Two linked disacharide pentapeptide murein units (uncrosslinked, middle of chain) => D-Alanine + Two linked disacharide pentapeptide and tetrapeptide murein units (uncrosslinked, middle of chain) in the extracellular space. Murein D,D-carboxypeptidase (murein5p5p) (periplasm) (EC 3.4.16.4), encoded by CBK89728_1 or CBK89898_1.
- H2O + Two linked disacharide pentapeptide and tetrapeptide murein units (uncrosslinked, middle of chain) => D-Alanine + Two linked disacharide tetrapeptide murein units (uncrosslinked, middle of chain) in the extracellular space. Murein D,D-carboxypeptidase (murein5p4p) (periplasm) (EC 3.4.16.4), encoded by CBK89728_1 or CBK89898_1.
- ATP [cytosol] + CoA [cytosol] + Dodecanoate (n-C12:0) [periplasm] + H+ [periplasm] => AMP [cytosol] + Dodecanoyl-CoA (n-C12:0CoA) [cytosol] + H+ [cytosol] + Diphosphate [cytosol]. Fatty-acid-CoA ligase (dodecanoate transport via vectoral Co-A coupling), encoded by CBK91081_1.
- ATP [cytosol] + CoA [cytosol] + H+ [periplasm] + Tetradecanoate (n-C14:0) [periplasm] => AMP [cytosol] + H+ [cytosol] + Diphosphate [cytosol] + Tetradecanoyl-CoA (n-C14:0CoA) [cytosol]. Fatty-acid-CoA ligase (tetradecanoate transport via vectoral Co-A coupling), encoded by CBK91081_1.
- ATP [cytosol] + CoA [cytosol] + H+ [periplasm] + Tetradecenoate (n-C14:1) [periplasm] => AMP [cytosol] + H+ [cytosol] + Diphosphate [cytosol] + Tetradecenoyl-CoA (n-C14:1CoA) [cytosol]. Fatty-acid-CoA ligase (tetradecenoate transport via vectoral Co-A coupling), encoded by CBK91081_1.
- ATP [cytosol] + CoA [cytosol] + H+ [periplasm] + Hexadecanoate (n-C16:0) [periplasm] => AMP [cytosol] + H+ [cytosol] + Palmitoyl-CoA (n-C16:0CoA) [cytosol] + Diphosphate [cytosol]. Fatty-acid-CoA ligase (hexadecanoate transport via vectoral Co-A coupling), encoded by CBK91081_1.
- ATP [cytosol] + CoA [cytosol] + H+ [periplasm] + Hexadecenoate (n-C16:1) [periplasm] => AMP [cytosol] + H+ [cytosol] + Hexadecenoyl-CoA (n-C16:1CoA) [cytosol] + Diphosphate [cytosol]. Fatty-acid-CoA ligase (hexadecenoate transport via vectoral Co-A coupling), encoded by CBK91081_1.
- ATP [cytosol] + CoA [cytosol] + H+ [periplasm] + Octadecanoate (n-C18:0) [periplasm] => AMP [cytosol] + H+ [cytosol] + Diphosphate [cytosol] + Stearoyl-CoA (n-C18:0CoA) [cytosol]. Fatty-acid-CoA ligase (octadecanoate transport via vectoral Co-A coupling), encoded by CBK91081_1.
- H2O + Stearoyl-CoA (n-C18:0CoA) => CoA + H+ + Octadecanoate (n-C18:0) in the cytosol. Fatty-acid-CoA thioesterase (octadecanoate) (EC 3.1.2.2), no gene assigned.
- ATP [cytosol] + CoA [cytosol] + H+ [periplasm] + Octadecenoate (n-C18:1) [periplasm] => AMP [cytosol] + H+ [cytosol] + Octadecenoyl-CoA (n-C18:1CoA) [cytosol] + Diphosphate [cytosol]. Fatty-acid-CoA ligase (octadecenoate transport via vectoral Co-A coupling), encoded by CBK91081_1.
- ATP [cytosol] + CoA [cytosol] + H+ [periplasm] + Hexanoate (n-C6:0) [periplasm] => AMP [cytosol] + H+ [cytosol] + Hexanoyl-CoA (n-C6:0CoA) [cytosol] + Diphosphate [cytosol]. Fatty-acid-CoA ligase (hexanoate transport via vectoral Co-A coupling), encoded by CBK91081_1.
- Acetyl-CoA + D-Glucosamine 1-phosphate => N-Acetyl-D-glucosamine 1-phosphate + CoA + H+ in the cytosol. Glucosamine-1-phosphate N-acetyltransferase (EC 2.3.1.157), encoded by CBK90781_1.
- N-Acetyl-D-glucosamine 1-phosphate + H+ + UTP => Diphosphate + UDP-N-acetyl-D-glucosamine in the cytosol. UDP-N-acetylglucosamine diphosphorylase (EC 2.7.7.23), encoded by CBK90781_1.
- UDP-N-acetyl-D-glucosamine <=> UDP-N-acetyl-D-mannosamine in the cytosol. UDP-N-acetylglucosamine 2-epimerase (EC 5.1.3.14), no gene assigned.
- Phosphoenolpyruvate + UDP-N-acetyl-D-glucosamine => Phosphate + UDP-N-acetyl-3-O-(1-carboxyvinyl)-D-glucosamine in the cytosol. UDP-N-acetylglucosamine 1-carboxyvinyltransferase (EC 2.5.1.7), encoded by CBK89357_1.
- H+ + NADPH + UDP-N-acetyl-3-O-(1-carboxyvinyl)-D-glucosamine => NADP+ + UDP-N-acetylmuramate in the cytosol. UDP-N-acetylenolpyruvoylglucosamine reductase (EC 1.3.1.98), encoded by CBK89542_1.
- L-Alanine + ATP + UDP-N-acetylmuramate => ADP + H+ + Phosphate + UDP-N-acetylmuramoyl-L-alanine in the cytosol. UDP-N-acetylmuramoyl-L-alanine synthetase (EC 6.3.2.8), encoded by CBK89348_1.
- ATP + D-Glutamate + UDP-N-acetylmuramoyl-L-alanine => ADP + H+ + Phosphate + UDP-N-acetylmuramoyl-L-alanyl-D-glutamate in the cytosol. UDP-N-acetylmuramoyl-L-alanyl-D-glutamate synthetase (EC 6.3.2.9), encoded by CBK90860_1.
- Meso-2,6-Diaminoheptanedioate + ATP + UDP-N-acetylmuramoyl-L-alanyl-D-glutamate => ADP + H+ + Phosphate + UDP-N-acetylmuramoyl-L-alanyl-D-gamma-glutamyl-meso-2,6-diaminopimelate in the cytosol. UDP-N-acetylmuramoyl-L-alanyl-D-glutamyl-meso-2,6-diaminopimelate synthetase (EC 6.3.2.13), encoded by CBK90137_1.
- CTP + D-Glucose 1-phosphate + H+ <=> Diphosphate + CDP-glucose in the cytosol. Alpha-D-glucose cytidylyltransferase (EC 2.7.7.33), no gene assigned.
- CDP-glucose => H2O + CDP-4-dehydro-6-deoxy-D-glucose in the cytosol. CDP glucose 4 6 dehydratase (EC 4.2.1.45), no gene assigned.
- H+ + NADH + CDP-4-dehydro-6-deoxy-D-glucose => H2O + NAD+ + CDP-4-dehydro-3-6-dideoxy-D-glucose in the cytosol. CDP 4 dehydro 6 deoxyglucose reductase, no gene assigned.
- H+ + NADH + CDP-4-dehydro-3-6-dideoxy-D-glucose => NAD+ + CDP-abequose in the cytosol. CDP abequose synthase, no gene assigned.
- CDP-abequose + Undecaprenyl diphosphate galactose-rhamnose-mannose => CDP + H+ + Undecaprenyl diphosphate galactose-rhamnose-mannose-abequose in the cytosol. Abequosyl transferase, no gene assigned.
- Acetyl-CoA + Undecaprenyl diphosphate galactose-rhamnose-mannose-abequose => CoA + Undecaprenyl diphosphate galactose-rhamnose-mannose-abequose-acetyl in the cytosol. O-antigen Acetyl-Transferase, no gene assigned.
- DTTP + D-Glucose 1-phosphate + H+ => DTDPglucose + Diphosphate in the cytosol. Glucose-1-phosphate thymidylyltransferase (EC 2.7.7.24), encoded by CBK91487_1.
- DTDPglucose => DTDP-4-dehydro-6-deoxy-D-glucose + H2O in the cytosol. DTDPglucose 4,6-dehydratase (EC 4.2.1.46), encoded by CBK91488_1.
- DTDP-4-dehydro-6-deoxy-D-glucose => DTDP-4-dehydro-6-deoxy-L-mannose in the cytosol. DTDP-4-dehydrorhamnose 3,5-epimerase (EC 5.1.3.13), encoded by CBK91490_1.
- DTDP-4-dehydro-6-deoxy-L-mannose + H+ + NADPH => DTDP-L-rhamnose + NADP+ in the cytosol. DTDP-4-dehydrorhamnose reductase (EC 1.1.1.133), encoded by CBK91489_1.
- DTDP-L-rhamnose + Undecaprenyl diphosphate galactose => DTDP + H+ + Undecaprenyl diphosphate galactose-rhamnose in the cytosol. Rhamnosyl transferase, no gene assigned.
- GDP-D-mannose + Undecaprenyl diphosphate galactose-rhamnose => GDP + H+ + Undecaprenyl diphosphate galactose-rhamnose-mannose in the cytosol. Mannosyl transferase, no gene assigned.
- D-Fructose 6-phosphate + L-Glutamine => D-Glucosamine 6-phosphate + L-Glutamate in the cytosol. Glutamine-fructose-6-phosphate transaminase (EC 2.6.1.16), encoded by CBK89579_1.
- D-Glucosamine 1-phosphate <=> D-Glucosamine 6-phosphate in the cytosol. Phosphoglucosamine mutase (EC 5.4.2.10), encoded by CBK91479_1.
- D-Glutamate <=> L-Glutamate in the cytosol. Glutamate racemase (EC 5.1.1.3), encoded by CBK89532_1.
- GDP + H+ + D-Mannose 1-phosphate => GDP-D-mannose + Phosphate in the cytosol. Mannose-1-phosphate guanylyltransferase (GDP) (EC 2.7.7.22), no gene assigned.
- H2O + Two linked disacharide pentapeptide and tripeptide murein units (uncrosslinked, middle of chain) => D-Alanine + Two linked disacharide tetrapeptide and tripeptide murein units (uncrosslinked, middle of chain) in the extracellular space. Murein D,D-carboxypeptidase (murein5p3p) (periplasm) (EC 3.4.16.4), encoded by CBK89728_1 or CBK89898_1.
- H2O + Undecaprenyl diphosphate => H+ + Phosphate + Undecaprenyl phosphate in the cytosol. Undecaprenyl-diphosphatase, encoded by CBK90525_1.
- 2 H+ + Undecaprenyl phosphate + UDPgalactose => UMP + Undecaprenyl diphosphate galactose in the cytosol. Undecaprenol-phosphate galactosephosphotransferase, no gene assigned.

Genes: CBK89807_1, CBK89805_1, CBK89987_1, CBK91270_1, CBK89806_1, CBK89809_1, CBK90007_1, CBK89803_1, CBK91081_1, CBK90781_1, CBK91487_1, CBK89579_1, CBK89532_1, CBK89800_1, CBK89728_1, CBK89898_1, CBK91283_1, CBK91479_1, CBK91490_1, CBK91489_1, CBK91488_1, CBK90137_1, CBK89357_1, CBK91832_1, CBK90860_1, CBK89348_1, CBK89542_1, CBK90525_1, CBK90008_1